Metabolic pathways - Sinorhizobium meliloti AK83 (part 9 of 9)
KEGG pathway smk01100
Organism: Sinorhizobium meliloti AK83 (Prokaryotes > Bacteria > Alphaproteobacteria > Sinorhizobium)
Genes are placed on KEGG's reference pathway by orthology. The organism may not use every step.

## Further reactions
  Mannitol <=> D-Mannitol 1-phosphate. D-Mannitol 1-phosphate + H2O <=> Mannitol + Orthophosphate (R02167, EC 3.1.3.22). Catalysed by mannitol-1-/sugar-/sorbitol-6-phosphatase: Sinme_4826.
  (S)-Lactaldehyde <=> Methylglyoxal. (S)-Lactaldehyde + NAD+ <=> Methylglyoxal + NADH + H+ (R10715, EC 1.1.1.6). Catalysed by glycerol dehydrogenase: Sinme_2602.
  Nicotinamide-beta-riboside <=> Nicotinamide. Nicotinamide-beta-riboside + Orthophosphate <=> Nicotinamide + alpha-D-Ribose 1-phosphate (R02294, EC 2.4.2.1). Catalysed by purine-nucleoside phosphorylase: Sinme_3460.
  Nicotinamide-beta-riboside <=> Nicotinamide D-ribonucleotide. Nicotinamide D-ribonucleotide + H2O <=> Nicotinamide-beta-riboside + Orthophosphate (R02323, EC 3.1.3.5). Catalysed by 5'/3'-nucleotidase: Sinme_1335; 5'-nucleotidase / UDP-sugar diphosphatase: Sinme_2857.
  Nicotinamide D-ribonucleotide <=> NAD+. NAD+ + H2O <=> AMP + Nicotinamide D-ribonucleotide (R00103, EC 3.6.1.22, 3.6.1.9). Catalysed by NAD+ diphosphatase: Sinme_3555; nucleoside triphosphate diphosphatase: Sinme_1268.
  Nicotinamide D-ribonucleotide <=> NAD+. ATP + Nicotinamide D-ribonucleotide <=> Diphosphate + NAD+ (R00137, EC 2.7.7.18). Catalysed by nicotinate-nucleotide adenylyltransferase: Sinme_3158.
  Nicotinamide D-ribonucleotide <=> Nicotinate D-ribonucleotide. Nicotinamide D-ribonucleotide + H2O <=> Nicotinate D-ribonucleotide + Ammonia (R02322, EC 3.5.1.42). Catalysed by nicotinamide-nucleotide amidase: Sinme_1256.
  L-Rhamnose <=> L-Rhamnulose (R02437, EC 5.3.1.14). Catalysed by L-rhamnose isomerase / sugar isomerase: Sinme_0319.
  2,4-Diketo-3-deoxy-L-fuconate <=> (S)-Lactate. 2,4-Diketo-3-deoxy-L-fuconate + H2O <=> (S)-Lactate + Pyruvate (R10691, EC 3.7.1.26). Catalysed by 2,4-didehydro-3-deoxy-L-rhamnonate hydrolase: Sinme_5007.
  Deoxycytidine <=> Deoxyuridine. Deoxycytidine + H2O <=> Deoxyuridine + Ammonia (R02485, EC 3.5.4.5). Catalysed by cytidine deaminase: Sinme_3459.
  Deoxyuridine <=> dUMP. ATP + Deoxyuridine <=> ADP + dUMP (R02099, EC 2.7.1.21). Catalysed by thymidine kinase: Sinme_2445.
  Deoxyuridine <=> dUMP. dUMP + H2O <=> Deoxyuridine + Orthophosphate (R02102, EC 3.1.3.5, 3.1.3.89). Catalysed by 5'/3'-nucleotidase: Sinme_1335; 5'-nucleotidase: Sinme_0899; 5'-nucleotidase / UDP-sugar diphosphatase: Sinme_2857.
  Deoxyuridine <=> Uracil. Deoxyuridine + Orthophosphate <=> Uracil + 2-Deoxy-D-ribose 1-phosphate (R02484, EC 2.4.2.4, 2.4.2.1). Catalysed by thymidine phosphorylase: Sinme_3461; purine-nucleoside phosphorylase: Sinme_3460.
  (R)-Lactaldehyde <=> Methylglyoxal. (R)-Lactaldehyde + NAD+ <=> Methylglyoxal + NADH + H+ (R02527, EC 1.1.1.79). Catalysed by glyoxylate/hydroxypyruvate reductase: Sinme_3482, Sinme_6220.
  (R)-S-Lactoylglutathione <=> Methylglyoxal. (R)-S-Lactoylglutathione <=> Glutathione + Methylglyoxal (R02530, EC 4.4.1.5). Catalysed by lactoylglutathione lyase: Sinme_1623.
  beta-D-Fructose 6-phosphate <=> alpha-D-Glucose 6-phosphate. alpha-D-Glucose 6-phosphate <=> beta-D-Fructose 6-phosphate (R02740, EC 5.3.1.9). Catalysed by glucose-6-phosphate isomerase: Sinme_0121; glucose-6-phosphate isomerase, archaeal: Sinme_2605, Sinme_4567.
  2-Deoxy-D-ribose 1-phosphate <=> 2-Deoxy-D-ribose 5-phosphate (R02749, EC 5.4.2.7). Catalysed by phosphopentomutase: Sinme_3464.
  2-Deoxy-D-ribose 5-phosphate <=> D-Glyceraldehyde 3-phosphate. 2-Deoxy-D-ribose 5-phosphate <=> D-Glyceraldehyde 3-phosphate + Acetaldehyde (R01066, EC 4.1.2.4). Catalysed by deoxyribose-phosphate aldolase: Sinme_2611, Sinme_4901.
  2-Deoxy-D-ribose 5-phosphate <=> Deoxyribose. 2-Deoxy-D-ribose 5-phosphate + ADP <=> Deoxyribose + ATP (R02750, EC 2.7.1.15). Catalysed by ribokinase: Sinme_0050.
  3-Oxoacyl-[acyl-carrier protein] <=> (3R)-3-Hydroxyacyl-[acyl-carrier protein]. (3R)-3-Hydroxyacyl-[acyl-carrier protein] + NADP+ <=> 3-Oxoacyl-[acyl-carrier protein] + NADPH + H+ (R02767, EC 1.1.1.100). Catalysed by 3-oxoacyl-[acyl-carrier protein] reductase: Sinme_0938, Sinme_3066, Sinme_3693, Sinme_3728, Sinme_5275, Sinme_5859, Sinme_6332.
  (3R)-3-Hydroxyacyl-[acyl-carrier protein] <=> trans-2,3-Dehydroacyl-[acyl-carrier protein]. (3R)-3-Hydroxyacyl-[acyl-carrier protein] <=> trans-2,3-Dehydroacyl-[acyl-carrier protein] + H2O (R10208, EC 4.2.1.59). Catalysed by 3-hydroxyacyl-[acyl-carrier protein] dehydratase / trans-2-decenoyl-[acyl-carrier protein] isomerase: Sinme_3575; 3-hydroxyacyl-[acyl-carrier-protein] dehydratase: Sinme_1307, Sinme_1912.
  UDP-N-acetylmuramoyl-L-alanine <=> UDP-N-acetylmuramoyl-L-alanyl-D-glutamate. ATP + UDP-N-acetylmuramoyl-L-alanine + D-Glutamate <=> ADP + Orthophosphate + UDP-N-acetylmuramoyl-L-alanyl-D-glutamate (R02783, EC 6.3.2.9). Catalysed by UDP-N-acetylmuramoylalanine--D-glutamate ligase: Sinme_2158.
  UDP-N-acetylmuramoyl-L-alanyl-gamma-D-glutamyl-L-lysine <=> UDPMurNAc(oyl-L-Ala-D-gamma-Glu-L-Lys-D-Ala-D-Ala). ATP + UDP-N-acetylmuramoyl-L-alanyl-gamma-D-glutamyl-L-lysine + D-Alanyl-D-alanine <=> ADP + Orthophosphate + UDPMurNAc(oyl-L-Ala-D-gamma-Glu-L-Lys-D-Ala-D-Ala) (R04573, EC 6.3.2.10). Catalysed by UDP-N-acetylmuramoyl-tripeptide--D-alanyl-D-alanine ligase: Sinme_2160.
  UDPMurNAc(oyl-L-Ala-D-gamma-Glu-L-Lys-D-Ala-D-Ala) <=> MurAc(oyl-L-Ala-D-gamma-Glu-L-Lys-D-Ala-D-Ala)-diphospho-undecaprenol. UDPMurNAc(oyl-L-Ala-D-gamma-Glu-L-Lys-D-Ala-D-Ala) + di-trans,poly-cis-Undecaprenyl phosphate <=> UMP + MurAc(oyl-L-Ala-D-gamma-Glu-L-Lys-D-Ala-D-Ala)-diphospho-undecaprenol (R05629, EC 2.7.8.13). Catalysed by phospho-N-acetylmuramoyl-pentapeptide-transferase: Sinme_2159.
  MurAc(oyl-L-Ala-D-gamma-Glu-L-Lys-D-Ala-D-Ala)-diphospho-undecaprenol <=> Undecaprenyl-diphospho-N-acetylmuramoyl-(N-acetylglucosamine)-L-alanyl-gamma-D-glutamyl-L-lysyl-D-alanyl-D-alanine. MurAc(oyl-L-Ala-D-gamma-Glu-L-Lys-D-Ala-D-Ala)-diphospho-undecaprenol + UDP-N-acetyl-alpha-D-glucosamine <=> Undecaprenyl-diphospho-N-acetylmuramoyl-(N-acetylglucosamine)-L-alanyl-gamma-D-glutamyl-L-lysyl-D-alanyl-D-alanine + UDP (R05662, EC 2.4.1.227). Catalysed by UDP-N-acetylglucosamine--N-acetylmuramyl-(pentapeptide) pyrophosphoryl-undecaprenol N-acetylglucosamine transferase: Sinme_2156.
  XTP <=> Xanthosine 5'-phosphate. XTP + H2O <=> Xanthosine 5'-phosphate + Diphosphate (R02720, EC 3.6.1.66). Catalysed by XTP/dITP diphosphohydrolase: Sinme_0007.
  Pantetheine <=> Pantetheine 4'-phosphate. ATP + Pantetheine <=> ADP + Pantetheine 4'-phosphate (R02971, EC 2.7.1.33). Catalysed by type I pantothenate kinase: Sinme_3380.
  UDP-N-acetylmuramoyl-L-alanine <=> UDP-N-acetylmuramate. ATP + UDP-N-acetylmuramate + L-Alanine <=> ADP + Orthophosphate + UDP-N-acetylmuramoyl-L-alanine (R03193, EC 6.3.2.8). Catalysed by UDP-N-acetylmuramate--alanine ligase: Sinme_2155.
  O-Acetyl-L-homoserine <=> L-Cystathionine. O-Acetyl-L-homoserine + L-Cysteine <=> L-Cystathionine + Acetate (R03217, EC 2.5.1.48). Catalysed by cystathionine gamma-synthase: Sinme_3407.
  4-Trimethylammoniobutanal <=> 4-Trimethylammoniobutanoate. 4-Trimethylammoniobutanal + NAD+ + H2O <=> 4-Trimethylammoniobutanoate + NADH + H+ (R03283, EC 1.2.1.3). Catalysed by aldehyde dehydrogenase (NAD+): Sinme_2553, Sinme_4900, Sinme_5516, Sinme_6222.
  2-Carboxy-2,5-dihydro-5-oxofuran-2-acetate <=> 3-Carboxy-cis,cis-muconate (R03307, EC 5.5.1.2). Catalysed by 3-carboxy-cis,cis-muconate cycloisomerase: Sinme_4255.
  3-Carboxy-cis,cis-muconate <=> 3,4-Dihydroxybenzoate. 3,4-Dihydroxybenzoate + Oxygen <=> 3-Carboxy-cis,cis-muconate (R01631, EC 1.13.11.3). Catalysed by protocatechuate 3,4-dioxygenase, alpha subunit: Sinme_4254; protocatechuate 3,4-dioxygenase, beta subunit: Sinme_4253.
  2-Carboxy-2,5-dihydro-5-oxofuran-2-acetate <=> 2-Oxo-2,3-dihydrofuran-5-acetate. 2-Carboxy-2,5-dihydro-5-oxofuran-2-acetate <=> 2-Oxo-2,3-dihydrofuran-5-acetate + CO2 (R03470, EC 4.1.1.44). Catalysed by 4-carboxymuconolactone decarboxylase: Sinme_4252, Sinme_5327, Sinme_6610.
  2',3'-Cyclic AMP <=> 3'-AMP. 2',3'-Cyclic AMP + H2O <=> 3'-AMP (R03537, EC 3.1.4.16). Catalysed by 2',3'-cyclic-nucleotide 2'-phosphodiesterase / 3'-nucleotidase: Sinme_1527; 2',3'-cyclic-nucleotide 2'-phosphodiesterase: Sinme_2812.
  3'-AMP <=> Adenosine. 3'-AMP + H2O <=> Adenosine + Orthophosphate (R01562, EC 3.1.3.6). Catalysed by 2',3'-cyclic-nucleotide 2'-phosphodiesterase / 3'-nucleotidase: Sinme_1527; 5'/3'-nucleotidase: Sinme_1335.
  2',3'-Cyclic UMP <=> 3'-UMP. 2',3'-Cyclic UMP + H2O <=> 3'-UMP (R03538, EC 3.1.4.16). Catalysed by 2',3'-cyclic-nucleotide 2'-phosphodiesterase / 3'-nucleotidase: Sinme_1527; 2',3'-cyclic-nucleotide 2'-phosphodiesterase: Sinme_2812.
  3'-UMP <=> Uridine. 3'-UMP + H2O <=> Uridine + Orthophosphate (R01877, EC 3.1.3.6). Catalysed by 2',3'-cyclic-nucleotide 2'-phosphodiesterase / 3'-nucleotidase: Sinme_1527; 5'/3'-nucleotidase: Sinme_1335.
  Carbamate <=> Carbamoyl phosphate. ATP + Carbamate <=> ADP + Carbamoyl phosphate (R01395, EC 6.3.5.5). Catalysed by carbamoyl-phosphate synthase large subunit: Sinme_1471, Sinme_4969; carbamoyl-phosphate synthase small subunit: Sinme_2366.
  D-Allose <=> D-Allose 6-phosphate. ATP + D-Allose <=> ADP + D-Allose 6-phosphate (R03576, EC 2.7.1.55). Catalysed by allose kinase: Sinme_3196.
  D-Allose 6-phosphate <=> D-Allulose 6-phosphate (R09030, EC 5.3.1.6). Catalysed by ribose 5-phosphate isomerase B: Sinme_3807.
  L-Selenocysteine <=> L-Alanine + Hydrogen selenide. L-Selenocysteine + Reduced acceptor <=> Hydrogen selenide + L-Alanine + Acceptor (R03599, EC 4.4.1.16). Catalysed by cysteine desulfurase / selenocysteine lyase: Sinme_1636.
  Hydrogen selenide <=> Selenophosphoric acid. ATP + Hydrogen selenide + H2O <=> AMP + Selenophosphoric acid + Orthophosphate (R03595, EC 2.7.9.3). Catalysed by selenide, water dikinase: Sinme_5488.
  Selenophosphoric acid <=> L-Selenocysteinyl-tRNA(Sec). L-Seryl-tRNA(Sec) + Selenophosphoric acid <=> L-Selenocysteinyl-tRNA(Sec) + Orthophosphate (R08219, EC 2.9.1.1). Catalysed by L-seryl-tRNA(Ser) seleniumtransferase: Sinme_5501.
  5,6-Dihydroxyindole <=> Indole-5,6-quinone. 2 5,6-Dihydroxyindole + Oxygen <=> 2 Indole-5,6-quinone + 2 H2O (R04884, EC 1.14.18.1). Catalysed by tyrosinase: Sinme_5620.
  2-Dehydro-3-deoxy-L-fuconate <=> L-Fuconate. L-Fuconate <=> 2-Dehydro-3-deoxy-L-fuconate + H2O (R03688, EC 4.2.1.68). Catalysed by L-fuconate dehydratase: Sinme_5006.
  Phylloquinone <=> Phylloquinol. Phylloquinone + NADH + H+ <=> Phylloquinol + NAD+ (R03816, EC 1.6.5.2). Catalysed by NAD(P)H dehydrogenase (quinone): Sinme_2970; NAD(P)H dehydrogenase (quinone): Sinme_1537, Sinme_6292, Sinme_6597; NAD(P)H dehydrogenase (quinone): Sinme_2060.
  Glutaminyl-tRNA <=> L-Glutamyl-tRNA(Gln). Glutaminyl-tRNA + L-Glutamate + Orthophosphate + ADP <=> L-Glutamyl-tRNA(Gln) + L-Glutamine + ATP + H2O (R03905, EC 6.3.5.7). Catalysed by aspartyl-tRNA(Asn)/glutamyl-tRNA(Gln) amidotransferase subunit A: Sinme_1107, Sinme_3147, Sinme_3533; aspartyl-tRNA(Asn)/glutamyl-tRNA(Gln) amidotransferase subunit B: Sinme_1109; aspartyl-tRNA(Asn)/glutamyl-tRNA(Gln) amidotransferase subunit C: Sinme_1106.
  2',3'-Cyclic CMP <=> 3'-CMP. 2',3'-Cyclic CMP + H2O <=> 3'-CMP (R03929, EC 3.1.4.16). Catalysed by 2',3'-cyclic-nucleotide 2'-phosphodiesterase / 3'-nucleotidase: Sinme_1527; 2',3'-cyclic-nucleotide 2'-phosphodiesterase: Sinme_2812.
  3'-CMP <=> Cytidine. 3'-CMP + H2O <=> Cytidine + Orthophosphate (R02370, EC 3.1.3.6). Catalysed by 2',3'-cyclic-nucleotide 2'-phosphodiesterase / 3'-nucleotidase: Sinme_1527; 5'/3'-nucleotidase: Sinme_1335.
  2-Hydroxyglutarate <=> 2-Hydroxyglutaryl-CoA. Acetyl-CoA + 2-Hydroxyglutarate <=> Acetate + 2-Hydroxyglutaryl-CoA (R04000, EC 2.8.3.12). Catalysed by glutaconate CoA-transferase, subunit A: Sinme_4242; glutaconate CoA-transferase, subunit B: Sinme_4241.
  3-Hydroxyisovaleryl-CoA <=> 3-Methylcrotonyl-CoA. 3-Hydroxyisovaleryl-CoA <=> 3-Methylcrotonyl-CoA + H2O (R04137, EC 4.2.1.17). Catalysed by enoyl-CoA hydratase: Sinme_3697; 3-hydroxyacyl-CoA dehydrogenase / enoyl-CoA hydratase / 3-hydroxybutyryl-CoA epimerase: Sinme_0176.
  2-Aminoethylphosphonate <=> Phosphonoacetaldehyde. 2-Aminoethylphosphonate + Pyruvate <=> Phosphonoacetaldehyde + L-Alanine (R04152, EC 2.6.1.37). Catalysed by 2-aminoethylphosphonate-pyruvate transaminase: Sinme_4734.
  Globoside <=> alpha-D-Galactosyl-(1->4)-beta-D-galactosyl-(1->4)-beta-D-glucosyl-(1<->1)-ceramide. alpha-D-Galactosyl-(1->4)-beta-D-galactosyl-(1->4)-beta-D-glucosyl-(1<->1)-ceramide + N-Acetyl-D-galactosamine <=> Globoside + H2O (R04184, EC 3.2.1.52). Catalysed by hexosaminidase: Sinme_4878.
  alpha-D-Galactosyl-(1->4)-beta-D-galactosyl-(1->4)-beta-D-glucosyl-(1<->1)-ceramide <=> Lactosylceramide. alpha-D-Galactosyl-(1->4)-beta-D-galactosyl-(1->4)-beta-D-glucosyl-(1<->1)-ceramide + H2O <=> D-Galactose + Lactosylceramide (R03618, EC 3.2.1.22). Catalysed by alpha-galactosidase: Sinme_4177, Sinme_4182.
  (2S,3S)-3-Hydroxy-2-methylbutanoyl-CoA <=> 2-Methylacetoacetyl-CoA. (2S,3S)-3-Hydroxy-2-methylbutanoyl-CoA + NAD+ <=> 2-Methylacetoacetyl-CoA + NADH + H+ (R04203, EC 1.1.1.35). Catalysed by 3-hydroxyacyl-CoA dehydrogenase / enoyl-CoA hydratase / 3-hydroxybutyryl-CoA epimerase: Sinme_0176.
  (2S,3S)-3-Hydroxy-2-methylbutanoyl-CoA <=> 2-Methylbut-2-enoyl-CoA. (2S,3S)-3-Hydroxy-2-methylbutanoyl-CoA <=> 2-Methylbut-2-enoyl-CoA + H2O (R04204, EC 4.2.1.17). Catalysed by enoyl-CoA hydratase: Sinme_3697; 3-hydroxyacyl-CoA dehydrogenase / enoyl-CoA hydratase / 3-hydroxybutyryl-CoA epimerase: Sinme_0176.
  2-Methylbut-2-enoyl-CoA <=> (S)-2-Methylbutanoyl-CoA. (S)-2-Methylbutanoyl-CoA + Acceptor <=> 2-Methylbut-2-enoyl-CoA + Reduced acceptor (R03172, EC 1.3.8.7). Catalysed by acyl-CoA dehydrogenase: Sinme_2231.
  (1E)-4-Oxobut-1-ene-1,2,4-tricarboxylate <=> (1E,3E)-4-Hydroxybuta-1,3-diene-1,2,4-tricarboxylate (R07839, EC 5.3.2.8). Catalysed by 4-oxalomesaconate tautomerase: Sinme_1674.
  trans-3-Hydroxy-L-proline <=> 1-Pyrroline-2-carboxylate. trans-3-Hydroxy-L-proline <=> 1-Pyrroline-2-carboxylate + H2O (R04374, EC 4.2.1.77). Catalysed by trans-L-3-hydroxyproline dehydratase: Sinme_3903.
  4-Carboxy-4-hydroxy-2-oxoadipate <=> (1E)-4-Oxobut-1-ene-1,2,4-tricarboxylate. 4-Carboxy-4-hydroxy-2-oxoadipate <=> (1E)-4-Oxobut-1-ene-1,2,4-tricarboxylate + H2O (R04478, EC 4.2.1.83). Catalysed by 4-oxalomesaconate hydratase: Sinme_1668.
  N-Acetyl-D-galactosaminyl-(N-acetylneuraminyl)-D-galactosyl-D-glucosylceramide <=> GM3. N-Acetyl-D-galactosaminyl-(N-acetylneuraminyl)-D-galactosyl-D-glucosylceramide + H2O <=> GM3 + N-Acetyl-D-galactosamine (R04586, EC 3.2.1.52). Catalysed by hexosaminidase: Sinme_4878.
  Phenylpropanoate <=> cis-3-(Carboxy-ethyl)-3,5-cyclo-hexadiene-1,2-diol. Phenylpropanoate + Oxygen + NADH + H+ <=> cis-3-(Carboxy-ethyl)-3,5-cyclo-hexadiene-1,2-diol + NAD+ (R06782, EC 1.14.12.19). Catalysed by 3-phenylpropionate/trans-cinnamate dioxygenase ferredoxin reductase component: Sinme_0500, Sinme_2573, Sinme_2577, Sinme_5131; 3-phenylpropionate/trans-cinnamate dioxygenase ferredoxin component: Sinme_2576, Sinme_5132.
  5-Hydroxyindoleacetaldehyde <=> 5-Hydroxyindoleacetate. 5-Hydroxyindoleacetaldehyde + NAD+ + H2O <=> 5-Hydroxyindoleacetate + H+ + NADH (R04903, EC 1.2.1.3). Catalysed by aldehyde dehydrogenase (NAD+): Sinme_2553, Sinme_4900, Sinme_5516, Sinme_6222.
  L-Selenocysteine <=> L-Selenocystathionine. O-Phosphorylhomoserine + L-Selenocysteine <=> L-Selenocystathionine + Orthophosphate (R04944, EC 2.5.1.48). Catalysed by cystathionine gamma-synthase: Sinme_3407.
  L-Selenocystathionine <=> Selenohomocysteine. L-Selenocystathionine + H2O <=> Selenohomocysteine + Ammonia + Pyruvate (R04941, EC 4.4.1.13). Catalysed by cysteine-S-conjugate beta-lyase: Sinme_1282.
  Selenohomocysteine <=> L-Selenomethionine. Selenohomocysteine + 5-Methyltetrahydropteroyltri-L-glutamate <=> L-Selenomethionine + Tetrahydropteroyltri-L-glutamate (R09365, EC 2.1.1.13). Catalysed by 5-methyltetrahydrofolate--homocysteine methyltransferase: Sinme_1942, Sinme_1959, Sinme_3034.
  L-Selenomethionine <=> Methaneselenol. L-Selenomethionine + H2O <=> Methaneselenol + Ammonia + 2-Oxobutanoate (R04770, EC 4.4.1.11). Catalysed by methionine-gamma-lyase: Sinme_2258.
  L-Selenomethionine <=> Selenomethionyl-tRNA(Met). ATP + L-Selenomethionine + tRNA(Met) <=> AMP + Diphosphate + Selenomethionyl-tRNA(Met) (R04773, EC 6.1.1.10). Catalysed by methionyl-tRNA synthetase: Sinme_1500.
  L-Selenocysteine <=> L-Selenocystathionine. O-Succinyl-L-homoserine + L-Selenocysteine <=> L-Selenocystathionine + Succinate (R04946, EC 2.5.1.48). Catalysed by cystathionine gamma-synthase: Sinme_3407.
  GA2 <=> Lactosylceramide. GA2 + H2O <=> Lactosylceramide + N-Acetyl-D-galactosamine (R03492, EC 3.2.1.52). Catalysed by hexosaminidase: Sinme_4878.
  2',3'-Cyclic GMP <=> Guanosine 3'-phosphate. 2',3'-Cyclic GMP + H2O <=> Guanosine 3'-phosphate (R05135, EC 3.1.4.16). Catalysed by 2',3'-cyclic-nucleotide 2'-phosphodiesterase / 3'-nucleotidase: Sinme_1527; 2',3'-cyclic-nucleotide 2'-phosphodiesterase: Sinme_2812.
  Guanosine 3'-phosphate <=> Guanosine. Guanosine 3'-phosphate + H2O <=> Guanosine + Orthophosphate (R02148, EC 3.1.3.6). Catalysed by 2',3'-cyclic-nucleotide 2'-phosphodiesterase / 3'-nucleotidase: Sinme_1527; 5'/3'-nucleotidase: Sinme_1335.
  trans-3-Chloroacrylic acid <=> trans-3-Chloroallyl aldehyde. trans-3-Chloroallyl aldehyde + H2O <=> trans-3-Chloroacrylic acid + 2 H+ (R05237, EC 1.2.1.3). Catalysed by aldehyde dehydrogenase (NAD+): Sinme_2553, Sinme_4900, Sinme_5516, Sinme_6222.
  trans-3-Chloroallyl aldehyde <=> trans-3-Chloro-2-propene-1-ol. trans-3-Chloro-2-propene-1-ol + NAD+ <=> trans-3-Chloroallyl aldehyde + NADH + H+ (R05233, EC 1.1.1.1). Catalysed by alcohol dehydrogenase: Sinme_0680; S-(hydroxymethyl)glutathione dehydrogenase / alcohol dehydrogenase: Sinme_1188, Sinme_3996.
  cis-3-Chloroacrylic acid <=> cis-3-Chloroallyl aldehyde. cis-3-Chloroallyl aldehyde + H2O <=> cis-3-Chloroacrylic acid + 2 H+ (R05238, EC 1.2.1.3). Catalysed by aldehyde dehydrogenase (NAD+): Sinme_2553, Sinme_4900, Sinme_5516, Sinme_6222.
  cis-3-Chloroallyl aldehyde <=> cis-3-Chloro-2-propene-1-ol. cis-3-Chloro-2-propene-1-ol + NAD+ <=> cis-3-Chloroallyl aldehyde + NADH + H+ (R05234, EC 1.1.1.1). Catalysed by alcohol dehydrogenase: Sinme_0680; S-(hydroxymethyl)glutathione dehydrogenase / alcohol dehydrogenase: Sinme_1188, Sinme_3996.
  Chloroacetic acid <=> Chloroacetaldehyde. Chloroacetaldehyde + NAD+ + H2O <=> Chloroacetic acid + NADH + H+ (R05286, EC 1.2.1.3). Catalysed by aldehyde dehydrogenase (NAD+): Sinme_2553, Sinme_4900, Sinme_5516, Sinme_6222.
  Chloroacetic acid <=> Glycolate. Chloroacetic acid + H2O <=> Glycolate + Hydrochloric acid (R05287, EC 3.8.1.2). Catalysed by 2-haloacid dehalogenase: Sinme_0678, Sinme_6227.
  4-Chlorocatechol <=> 5-Chloro-2-hydroxymuconic semialdehyde. 4-Chlorocatechol + Oxygen <=> 5-Chloro-2-hydroxymuconic semialdehyde (R05406, EC 1.13.11.2). Catalysed by catechol 2,3-dioxygenase: Sinme_0695.
  Cobalt-precorrin 3 <=> Cobalt-precorrin 4. Cobalt-precorrin 3 + S-Adenosyl-L-methionine <=> Cobalt-precorrin 4 + S-Adenosyl-L-homocysteine (R05809, EC 2.1.1.131). Catalysed by precorrin-3B C17-methyltransferase / cobalt-factor III methyltransferase: Sinme_2975.
  L-Allothreonine <=> Glycine. L-Allothreonine <=> Glycine + Acetaldehyde (R06171, EC 4.1.2.48). Catalysed by threonine aldolase: Sinme_2867.
  (R,R)-Tartaric acid <=> 2-Hydroxy-3-oxosuccinate. (R,R)-Tartaric acid + NAD+ <=> 2-Hydroxy-3-oxosuccinate + NADH + H+ (R06180, EC 1.1.1.93). Catalysed by tartrate dehydrogenase/decarboxylase / D-malate dehydrogenase: Sinme_6223.
  FADH2 <=> FAD. FADH2 + NAD+ <=> FAD + NADH + H+ (R09748, EC 1.5.1.36). Catalysed by flavin-dependent trigonelline monooxygenase, reductase component: Sinme_6373.
  1D-chiro-Inositol <=> 1-Keto-D-chiro-inositol. 1D-chiro-Inositol + NAD+ <=> 1-Keto-D-chiro-inositol + NADH + H+ (R09951, EC 1.1.1.369). Catalysed by myo-inositol 2-dehydrogenase / D-chiro-inositol 1-dehydrogenase: Sinme_4524.
  1-Keto-D-chiro-inositol <=> 2,4,6/3,5-Pentahydroxycyclohexanone (R09952, EC 5.3.99.11). Catalysed by 2-keto-myo-inositol isomerase: Sinme_4317.
  Linamarin <=> Acetone cyanohydrin. Linamarin + H2O <=> Acetone cyanohydrin + beta-D-Glucose (R10040, EC 3.2.1.21). Catalysed by beta-glucosidase: Sinme_2945.
  2-Dehydro-3-deoxy-L-fuconate <=> 2,4-Diketo-3-deoxy-L-fuconate. 2-Dehydro-3-deoxy-L-fuconate + NAD+ <=> 2,4-Diketo-3-deoxy-L-fuconate + NADH + H+ (R10690, EC 1.1.1.434). Catalysed by 2-dehydro-3-deoxy-L-fuconate 4-dehydrogenase: Sinme_5008.
  Propane-1,2-diol <=> Hydroxyacetone. Propane-1,2-diol + NAD+ <=> Hydroxyacetone + NADH + H+ (R10717, EC 1.1.1.6). Catalysed by glycerol dehydrogenase: Sinme_2602.
  (S)-2-Aminobutanoate <=> 2-Oxobutanoate. (S)-2-Aminobutanoate + 2-Oxoglutarate <=> 2-Oxobutanoate + L-Glutamate (R10991, EC 2.6.1.42). Catalysed by branched-chain amino acid aminotransferase: Sinme_0681, Sinme_3548.
  (S)-2-Aminobutanoate <=> gamma-L-Glutamyl-L-2-aminobutyrate. ATP + L-Glutamate + (S)-2-Aminobutanoate <=> ADP + Orthophosphate + gamma-L-Glutamyl-L-2-aminobutyrate (R10993, EC 6.3.2.2). Catalysed by glutamate---cysteine ligase: Sinme_0479.
  gamma-L-Glutamyl-L-2-aminobutyrate <=> Ophthalmate. ATP + gamma-L-Glutamyl-L-2-aminobutyrate + Glycine <=> ADP + Orthophosphate + Ophthalmate (R10994, EC 6.3.2.3). Catalysed by glutathione synthase: Sinme_3668, Sinme_4686.
  H. pylori KDO2-lipid IVA <=> Stearoyl-KDO2-lipid IVA. Octadecanoyl-[acyl-carrier protein] + H. pylori KDO2-lipid IVA <=> Stearoyl-KDO2-lipid IVA + Acyl-carrier protein (R12193, EC 2.3.1.-). Catalysed by Kdo2-lipid IVA lauroyltransferase/acyltransferase: Sinme_1908.
  Acyl-[acyl-carrier protein] <=> Acyl phosphate. Acyl-[acyl-carrier protein] + Orthophosphate <=> Acyl phosphate + Acyl-carrier protein (R12240, EC 2.3.1.274). Catalysed by phosphate acyltransferase: Sinme_1019.
  Daidzin <=> Daidzein. Daidzin + H2O <=> Daidzein + beta-D-Glucose (R13051, EC 3.2.1.21). Catalysed by beta-glucosidase: Sinme_2945.
  Acyl-[acyl-carrier protein] + Malonyl-[acyl-carrier protein] <=> 3-Oxoacyl-[acyl-carrier protein] + CO2 + Acyl-carrier protein (R02768, EC 2.3.1.179, 2.3.1.41). Catalysed by 3-oxoacyl-[acyl-carrier-protein] synthase I: Sinme_3574; 3-oxoacyl-[acyl-carrier-protein] synthase II: Sinme_0940, Sinme_1910, Sinme_1911.

## Other genes on the map
  Sinme_5882: cytochrome c oxidase, cbb3-type, subunit I [K00404; EC 7.1.1.9]
  Sinme_6246: Cytochrome-c oxidase [K00404; EC 7.1.1.9]
  Sinme_6390: cytochrome c oxidase, cbb3-type, subunit I [K00404; EC 7.1.1.9]
  Sinme_5881: cytochrome c oxidase, cbb3-type, subunit II [K00405]
  Sinme_6389: cytochrome c oxidase, cbb3-type, subunit II [K00405]
  Sinme_5879: cytochrome c oxidase, cbb3-type, subunit III [K00406]
  Sinme_6387: cytochrome c oxidase, cbb3-type, subunit III [K00406]
  Sinme_5880: Cbb3-type cytochrome oxidase component [K00407]
  Sinme_6388: Cbb3-type cytochrome oxidase component [K00407]
  Sinme_1724: ubiquinol-cytochrome c reductase, iron-sulfur subunit [K00411; EC 7.1.1.8]
  Sinme_1723: Cytochrome b/b6 domain protein [K00412]
  Sinme_1722: cytochrome c1 [K00413]
  Sinme_0542: ATP synthase subunit a [K02108]
  Sinme_0544: ATP synthase subunit b [K02109]
  Sinme_0545: ATP synthase subunit b [K02109]
  Sinme_0543: ATP synthase subunit c [K02110]
  Sinme_3089: ATP synthase subunit alpha [K02111; EC 7.1.2.2, 7.2.2.1]
  Sinme_3087: ATP synthase subunit beta [K02112; EC 7.1.2.2, 7.2.2.1]
  Sinme_3090: ATP synthase subunit delta [K02113]
  Sinme_3086: ATP synthase epsilon chain [K02114]
  Sinme_3088: ATP synthase gamma chain [K02115]
  Sinme_0615: Cytochrome c oxidase assembly protein ctaG [K02258]
  Sinme_0612: cytochrome c oxidase, subunit I [K02274; EC 7.1.1.9]
  Sinme_2566: cytochrome c oxidase, subunit I [K02274; EC 7.1.1.9]
  Sinme_0611: cytochrome c oxidase, subunit II [K02275; EC 7.1.1.9]
  Sinme_2565: cytochrome c oxidase subunit II [K02275; EC 7.1.1.9]
  Sinme_4765: cytochrome c oxidase, subunit II [K02275; EC 7.1.1.9]
  Sinme_0616: cytochrome c oxidase subunit III [K02276; EC 7.1.1.9]
  Sinme_2567: cytochrome c oxidase subunit III [K02276; EC 7.1.1.9]
  Sinme_2568: cytochrome c oxidase subunit III [K02276; EC 7.1.1.9]
  Sinme_2569: hypothetical protein [K02277; EC 7.1.1.9]
  Sinme_4416: cytochrome o ubiquinol oxidase, subunit III [K02299]
  Sinme_4415: cytochrome o ubiquinol oxidase subunit IV [K02300]
  Sinme_0112: RbsD or FucU transport [K02431; EC 5.1.3.29]
  Sinme_4899: RbsD or FucU transport [K02431; EC 5.1.3.29]
  Sinme_2162: Peptidoglycan glycosyltransferase [K03587; EC 3.4.16.4]
  Sinme_3263: Monofunctional biosynthetic peptidoglycan transglycosylase [K03814; EC 2.4.99.28]
  Sinme_2056: NADH dehydrogenase (ubiquinone) [K03885; EC 1.6.5.9]
  Sinme_4563: FAD-dependent pyridine nucleotide-disulfide oxidoreductase [K03885; EC 1.6.5.9]
  Sinme_0721: penicillin-binding protein, 1A family [K05366; EC 2.4.99.28, 3.4.16.4]
  Sinme_1122: penicillin-binding protein, 1A family [K05366; EC 2.4.99.28, 3.4.16.4]
  Sinme_3508: penicillin-binding protein, 1A family [K05366; EC 2.4.99.28, 3.4.16.4]
  Sinme_5561: penicillin-binding protein, 1A family [K05366; EC 2.4.99.28, 3.4.16.4]
  Sinme_4904: penicillin-binding protein 1C [K05367; EC 2.4.99.28]
  Sinme_0600: Serine-type D-Ala-D-Ala carboxypeptidase [K07258; EC 3.4.16.4]
  Sinme_1210: Serine-type D-Ala-D-Ala carboxypeptidase [K07258; EC 3.4.16.4]
  Sinme_1504: Serine-type D-Ala-D-Ala carboxypeptidase [K07258; EC 3.4.16.4]
  Sinme_2564: cytochrome c class I [K08738]
  Sinme_3549: cytochrome c class I [K08738]
  Sinme_3994: cytochrome c class I [K08738]
  Sinme_6004: cytochrome c class I [K08738]
  Sinme_4763: cytochrome c oxidase, subunit I [K15408; EC 7.1.1.9]
  Sinme_6245: cytochrome C oxidase mono-heme subunit/FixO [K15862; EC 7.1.1.9]
  Sinme_5477: N-acylglucosamine 2-epimerase [K29027; EC 5.3.1.7]

## Modules complete in this genome
  Valine/isoleucine biosynthesis, pyruvate => valine / 2-oxobutanoate => isoleucine (M00019)
  Serine biosynthesis, glycerate-3P => serine (M00020)
  Cysteine biosynthesis, serine => cysteine (M00021)
  Shikimate pathway, phosphoenolpyruvate + erythrose-4P => chorismate (M00022)
  Tryptophan biosynthesis, chorismate => tryptophan (M00023)
  Phenylalanine biosynthesis, chorismate => phenylpyruvate => phenylalanine (M00024)
  Tetrahydrofolate biosynthesis, GTP => THF (M00126)
  Histidine biosynthesis, PRPP => histidine (M00026)
  Ornithine biosynthesis, glutamate => ornithine (M00028)
  Pyrimidine degradation, uracil => beta-alanine, thymine => 3-aminoisobutanoate (M00046)
  De novo purine biosynthesis, PRPP + glutamine => IMP (M00048)
  Adenine ribonucleotide biosynthesis, IMP => ADP,ATP (M00049)
  Guanine ribonucleotide biosynthesis, IMP => GDP,GTP (M00050)
  Pyrimidine ribonucleotide biosynthesis, UMP => UDP/UTP,CDP/CTP (M00052)
  Cytochrome c oxidase, cbb3-type (M00156)
  Polyamine biosynthesis, arginine => ornithine => putrescine (M00134)
  Leucine degradation, leucine => acetoacetate + acetyl-CoA (M00036)
  Tyrosine biosynthesis, chorismate => arogenate => tyrosine (M00040)
  beta-Oxidation, acyl-CoA synthesis (M00086)
  Glucuronate degradation, glucuronate => pyruvate + glyceraldehyde-3P (M00061)
  C1-unit interconversion, prokaryotes (M00140)
  Tyrosine degradation, tyrosine => homogentisate (M00044)
  Histidine degradation, histidine => N-formiminoglutamate => glutamate (M00045)
  NADH:quinone oxidoreductase, prokaryotes (M00144)
  Succinate dehydrogenase, prokaryotes (M00149)
  Citrate cycle, first carbon oxidation, oxaloacetate => 2-oxoglutarate (M00010)
  Citrate cycle, second carbon oxidation, 2-oxoglutarate => oxaloacetate (M00011)
  Glyoxylate cycle (M00012)
  Glycolysis, core module involving three-carbon compounds (M00002)
  Gluconeogenesis, oxaloacetate => fructose-6P (M00003)
  Pentose phosphate pathway (Pentose phosphate cycle) (M00004)
  PRPP biosynthesis, ribose-5P => PRPP (M00005)
  Pentose phosphate pathway, oxidative phase, glucose-6P => ribulose-5P (M00006)
  NAD biosynthesis, aspartate => quinolinate => NAD (M00115)
  Glutathione biosynthesis, glutamate => glutathione (M00118)
  Pentose phosphate pathway, non-oxidative phase, fructose-6P => ribose-5P (M00007)
  Entner-Doudoroff pathway, glucose-6P => glyceraldehyde-3P + pyruvate (M00008)
  Citrate cycle (TCA cycle, Krebs cycle) (M00009)
  Proline biosynthesis, glutamate => proline (M00015)
  Lysine biosynthesis, succinyl-DAP pathway, aspartate => lysine (M00016)
  Methionine biosynthesis, aspartate => homoserine => methionine (M00017)
  Threonine biosynthesis, aspartate => homoserine => threonine (M00018)
  Coenzyme A biosynthesis, pantothenate => CoA (M00120)
  Propanoyl-CoA metabolism, propanoyl-CoA => succinyl-CoA (M00741)
  Purine degradation, xanthine => urea (M00546)
  Cytochrome bc1 complex respiratory unit (M00151)
  Cytochrome c oxidase, prokaryotes (M00155)
  UDP-Glc biosynthesis, Glc => UDP-Glc (M00549)
  Galactonate degradation, De Ley-Doudoroff pathway, galactonate => glycerate-3P (M00552)
  Betaine biosynthesis, choline => betaine (M00555)
  Glycine cleavage system (M00621)
  Cytochrome o ubiquinol oxidase (M00417)
  Assimilatory nitrate reduction, nitrate => ammonia (M00531)
  Trehalose biosynthesis, D-glucose-1P => trehalose (M00565)
  Isoleucine biosynthesis, threonine => 2-oxobutanoate => isoleucine (M00570)
  F-type ATPase, prokaryotes and chloroplasts (M00157)
  Phosphate acetyltransferase-acetate kinase pathway, acetyl-CoA => acetate (M00579)
  Leucine biosynthesis, 2-oxoisovalerate => 2-oxoisocaproate (M00432)
  Fatty acid biosynthesis, initiation (M00082)
  Fatty acid biosynthesis, elongation (M00083)
  Pyruvate oxidation, pyruvate => acetyl-CoA (M00307)
  Phosphatidylcholine (PC) biosynthesis, PE => PC (M00091)
  Phosphatidylethanolamine (PE) biosynthesis, PA => PS => PE (M00093)
  Reductive pentose phosphate cycle (Calvin cycle) (M00165)
  CAM (Crassulacean acid metabolism), light (M00169)
  Nitrogen fixation, nitrogen => ammonia (M00175)
  Arginine biosynthesis, ornithine => arginine (M00844)
  dTDP-L-Rha biosynthesis, Glc-1P => dTDP-L-Rha (M00793)
  Glycogen biosynthesis, glucose-1P => glycogen/starch (M00854)
  Lipoic acid biosynthesis, plants and bacteria, octanoyl-ACP => dihydrolipoyl-E2/H (M00881)
  Molybdenum cofactor biosynthesis, GTP => molybdenum cofactor (M00880)
  Betaine degradation, bacteria, betaine => pyruvate (M00975)
  Proline degradation, proline => glutamate (M00970)
  Guanine ribonucleotide degradation, GMP => Urate (M00959)
  Cobalamin biosynthesis, aerobic, uroporphyrinogen III => precorrin 2 => cobyrinate a,c-diamide (M00925)
  UDP-GlcNAc biosynthesis, prokaryotes, Fru-6P => UDP-GlcNAc (M00909)
  Adenine ribonucleotide degradation, AMP => Urate (M00958)
  Ectoine degradation, ectoine => aspartate (M00919)
  UDP-MurNAc biosynthesis, Fru-6P => UDP-MurNAc (M00995)
  PreQ1 biosynthesis, GTP => 7-Aminomethyl-7-deazaguanine (M00988)
  UDP-Xyl/L-Ara biosynthesis, UDP-Glc => UDP-Xyl => UDP-L-Ala (M00997)
  UDP-GlcA/GalA biosynthesis, UDP-Glc => UDP-GlcA => UDP-GalA (M00999)
  UDP-Galf biosynthesis, UDP-Glc => UDP-Galf (M01004)
